One subsystem of AGORA2 Escherichia coli 96 0427, a genome-scale metabolic model of Escherichia coli 96 0427, version 2.01: 45 reactions and 73 genes.

- 1-Pyrroline-4-hydroxy-2-carboxylate + H2O + H+ ⇌ 2,5-Dioxopentanoate + Ammonium in the cytosol. 1-Pyrroline-4-hydroxy-2-carboxylate aminohydrolase (decyclizing) (EC 3.5.4.22), encoded by BB96_RS22095.
- 5-Deoxyadenosine + H2O → 5-deoxyribose + Adenine in the cytosol. 5-deoxyadenosine nuclosidase, no gene assigned.
- trans-Aconitate + S-Adenosyl-L-methionine → E-3-carboxy-2-pentenedioate 6-methyl ester + S-Adenosyl-L-homocysteine in the cytosol. Trans-aconitate methyltransferase (EC 2.1.1.144), encoded by WP_001286577.1 or BB96_RS14895.
- S-Adenosyl-L-methionine + [Myeline basic protein] L-arginine ⇌ S-Adenosyl-L-homocysteine + H+ + [Myeline basic protein] N(omega)-methyl-L-arginine in the cytosol. S-Adenosyl-L-methionine:[myelin-basic-protein]-arginine N-omega methyltransferase, encoded by WP_000096047.1.
- N(2)-acetyl-L-ornithine + 2-Oxoglutarate ⇌ 2-acetamido-5-oxopentanoate + L-glutamate in the cytosol. acetylornithine transaminase (EC 2.6.1.11), encoded by 1005411.3.4858_7.peg.
- ATP + L-glutamate → ADP + L-Glutamate 5-phosphate in the cytosol. glutamate 5-kinase (EC 2.7.2.11), encoded by 1005411.3.349.peg.
- L-Glutamate 5-phosphate + H+ + NADPH ⇌ L-Glutamate 5-semialdehyde + NADP+ + phosphate in the cytosol. Glutamate-5-semialdehyde dehydrogenase, reversible (EC 1.2.1.41), encoded by BB96_RS22975.
- N(2)-acetyl-L-ornithine + L-glutamate ⇌ N-acetyl-L-glutamate(2-) + Ornithine in the cytosol. ornithine transacetylase (EC 2.3.1.35), encoded by 1005411.3.4857.peg.
- N-acetyl-L-glutamate(2-) + ATP → N-acetyl-L-gamma-glutamyl phosphate(3-) + ADP in the cytosol. acetylglutamate kinase (EC 2.7.2.8), encoded by (BB96_RS02180 or WP_001295507.1) or (BB96_RS02180 or WP_001295507.1).
- 4-Aminobutanoate + L-arginine ⇌ 4-Guanidinobutanoate + Ornithine in the cytosol. L-Arginine:glycine amidinotransferase, encoded by BB96_RS00070 or BB96_RS19990 or BB96_RS09565 or BB96_RS02235.
- 4-Guanidinobutanoate + H2O ⇌ 4-Aminobutanoate + Urea in the cytosol. 4-Guanidinobutanoate amidinohydrolase, encoded by WP_001301830.1 or BB96_RS22480.
- H2O + 2 H+ + Urea → CO2 + 2 Ammonium in the cytosol. urease (EC 3.5.1.5), encoded by (BB96_RS18465 and BB96_RS18470 and BB96_RS0125580) or ((BB96_RS18460 or WP_000966485.1) and BB96_RS18475 and (WP_001142971.1 or BB96_RS18455) and (BB96_RS18450 or WP_001021389.1)).
- S-Adenosyl-L-methionine + H+ → S-Adenosylmethioninamine + CO2 in the cytosol. Adenosylmethionine Decarboxylase (EC 4.1.1.50), encoded by BB96_RS23720.
- Allophanate + H2O + 3 H+ → 2 CO2 + 2 Ammonium in the cytosol. allophanate hydrolase (EC 3.5.1.54), encoded by BB96_RS20775 and BB96_RS20770.
- 4-Guanidinobutanamide + H2O → 4-Guanidinobutanoate + Ammonium in the cytosol. amidase (EC 3.5.1.4), encoded by BB96_RS23090.
- H2O + 2-Phenylacetamide → Ammonium + phenylacetate in the cytosol. amidase (EC 3.5.1.4), encoded by BB96_RS23090.
- Acetamide + H2O → Acetate + Ammonium in the cytosol. amidase (EC 3.5.1.4), encoded by BB96_RS23090.
- Acrylamide + H2O → acrylate + Ammonium in the cytosol. amidase (EC 3.5.1.4), encoded by BB96_RS23090.
- L-arginine + H+ → agmatinium(2+) + CO2 in the cytosol. arginine decarboxylase (EC 4.1.1.19), encoded by BB96_RS01375 or BB96_RS07325 or (WP_000978640.1 or WP_001295380.1).
- agmatinium(2+) + H2O → Putrescine + Urea in the cytosol. agmatinase (EC 3.5.3.11), encoded by BB96_RS07335 or WP_000105566.1.
- Putrescine + Spermidine ⇌ trimethylenediaminium + Homospermidine in the cytosol. Spermidine:putrescine 4-aminobutyltransferase, encoded by WP_001301705.1 or BB96_RS02275.
- 2 Putrescine ⇌ Homospermidine + Ammonium in the cytosol. Putrescine:putrescine 4-aminobutyltransferase (ammonia-forming), encoded by BB96_RS02275 or WP_001301705.1.
- 2-Oxoglutarate + Putrescine → 4-Aminobutanal + L-glutamate in the cytosol. Putrescine Transaminase (EC 2.6.1.29), encoded by WP_001303670.1 or BB96_RS06690.
- L-arginine ⇌ D-arginine in the cytosol. Arginine racemase, encoded by BB96_RS02750 or BB96_RS10295.
- L-arginine + Succinyl-CoA → CoA + H+ + N2-Succinyl-L-arginine in the cytosol. Arginine succinyltransferase (EC 2.3.1.109), encoded by BB96_RS13555 or WP_000989419.1.
- 2 H2O + 2 H+ + N2-Succinyl-L-arginine → CO2 + 2 Ammonium + N2-Succinyl-L-ornithine in the cytosol. Succinylarginine dihydrolase (EC 2.6.1.69), encoded by WP_000995025.1 or BB96_RS13565.
- 2-Oxoglutarate + N2-Succinyl-L-ornithine → L-glutamate + N2-Succinyl-L-glutamate 5-semialdehyde in the cytosol. Succinylornithine transaminase (EC 2.6.1.81), encoded by BB96_RS13550.
- H2O + NAD+ + N2-Succinyl-L-glutamate 5-semialdehyde → 2 H+ + NADH + N2-Succinyl-L-glutamate in the cytosol. Succinylglutamic semialdehyde dehydrogenase (EC 1.2.1.71), encoded by BB96_RS13560.
- H2O + N2-Succinyl-L-glutamate → L-glutamate + Succinate in the cytosol. Succinylglutamate desuccinylase (EC 3.5.1.96), encoded by (BB96_RS13570 or WP_000368529.1) or (WP_000368529.1 or BB96_RS13570).
- ATP + CO2 + Ammonium → ADP + Carbamoyl phosphate + 2 H+ in the cytosol. Carbamate kinase, encoded by WP_000661633.1 or BB96_RS22570 or WP_000855395.1 or BB96_RS21545 or WP_000038002.1.
- N(2)-acetyl-L-ornithine + Carbamoyl phosphate → N-Acetyl-L-citrulline + phosphate in the cytosol. N-acetylornithine carbamoyltransferase (EC 2.1.3.9), encoded by WP_000087269.1 or BB96_RS07345 or WP_000098609.1 or BB96_RS09560.
- creatinine + H2O + H+ ⇌ N-Methylhydantoin + Ammonium in the cytosol. Creatinine iminohydrolase, encoded by WP_001176295.1 or BB96_RS15970.
- 2-Oxoglutarate + erythro-4-hydroxy-L-glutamate(1-) → 4-hydroxy-2-oxoglutarate(2-) + L-glutamate in the cytosol. L-Erythro-4-Hydroxyglutamate:2-Oxoglutarate Aminotransferase (EC 2.6.1.1), encoded by BB96_RS19475.
- 4-hydroxy-2-oxoglutarate(2-) ⇌ glyoxylate + Pyruvate in the cytosol. 2-dehydro-3-deoxy-phosphogluconate aldolase (EC 4.1.2.14), encoded by (BB96_RS13045 and BB96_RS13045) or BB96_RS13045.
- gamma-glutamyl-gamma-butyraldehyde + H2O + NADP+ ⇌ gamma-glutamyl-gamma aminobutyric acid + 2 H+ + NADPH in the cytosol. gamma-glutamyl-gamma aminobutyric acid dehydrogenase (EC 1.2.1.-), encoded by BB96_RS15830 or (BB96_RS05105 or WP_000799956.1).
- gamma-glutamyl-gamma-butyraldehyde + H2O + NAD+ ⇌ gamma-glutamyl-gamma aminobutyric acid + 2 H+ + NADH in the cytosol. Gamma-glutamyl-gamma aminobutyric acid dehydrogenase, NAD (EC 1.2.1.-), encoded by BB96_RS15830 or (WP_000799956.1 or BB96_RS05105).
- 5-Methylthioadenosine + H2O → 5-Methylthio-D-ribose + Adenine in the cytosol. methylthioadenosine nucleosidase (EC 3.2.2.16), encoded by BB96_RS23535 and BB96_RS23535.
- NADP+ + L-proline ⇌ 1-Pyrroline-5-carboxylate + 2 H+ + NADPH in the cytosol. L-ProlineNADP+ 5-oxidoreductase (EC 1.5.1.2), encoded by BB96_RS22250 or WP_001301911.1.
- NAD+ + L-proline → 1-Pyrroline-5-carboxylate + 2 H+ + NADH in the cytosol. L-ProlineNAD+ 5-Oxidoreductase (EC 1.5.1.2, 1.5.99.8), encoded by BB96_RS22250 or WP_001301911.1.
- FAD + L-proline → 1-Pyrroline-5-carboxylate + FADH2 + H+ in the cytosol. Proline Dehydrogenase (EC 1.5.-.-, 1.5.99.8), encoded by BB96_RS18715.
- trans-4-hydroxy-L-proline + FAD ⇌ L-1-Pyrroline-3-hydroxy-5-carboxylate + FADH2 + H+ in the cytosol. Proline dehydrogenase (trans-4-Hydroxy-L-proline) (EC 1.5.99.8), encoded by BB96_RS18715.
- Glutathionylspermidine + H2O → Reduced glutathione + Spermidine in the cytosol. Glutathionylspermidine amidase (EC 3.5.1.78), encoded by BB96_RS07085.
- ATP + Reduced glutathione + Spermidine → ADP + Glutathionylspermidine + H+ + phosphate in the cytosol. Glutathionylspermidine synthetase (EC 6.3.1.8), encoded by BB96_RS07085.
- Acetyl-CoA + Spermidine → N(1)-acetylspermidinium(2+) + CoA + H+ in the cytosol. Spermidine acetyltransferase (EC 2.3.1.57), encoded by WP_001138581.1 or BB96_RS14335.
- Acetyl-CoA + Spermidine → CoA + H+ + N(8)-acetylspermidinium(2+) in the cytosol. Spermidine acetyltransferase (N8) (EC 2.3.1.57, 2.6.1.29), encoded by WP_001138581.1 or BB96_RS14335.

Subsystem: Arginine and proline metabolism